One subsystem of iRR1083 (areias03/tmCOM), a genome-scale metabolic model of Salmonella enterica subsp. enterica serovar Typhimurium str. LT2: 40 reactions and 36 genes.
The model file names no subsystems; reactions are grouped by the subsystem or pathway that their identifiers have in BiGG, VMH, KEGG or MetaCyc, so a group may be only a fragment of its pathway.

- Nicotinamide adenine dinucleotide + 1 Pyrroline 5 carboxylate + 2 H2O => L Glutamate + H + Nicotinamide adenine dinucleotide reduced in the cytosol. 1-pyrroline-5-carboxylate dehydrogenase (EC 1.2.1.88, 1.5.1.12), encoded by putA.
- N2 Acetyl L ornithine + 2 Oxoglutarate <=> L Glutamate + N Acetyl L glutamate 5 semialdehyde in the cytosol. Acetylornithine transaminase (EC 2.6.1.11), encoded by argD.
- H2O + N Acetyl L glutamate 5 semialdehyde => L Glutamate 5 semialdehyde + Acetate in the cytosol. N-acetylornithine deacetylase, encoded by argE.
- Nicotinamide adenine dinucleotide phosphate + Phosphate + N Acetyl L glutamate 5 semialdehyde <=> H + N Acetyl L glutamyl 5 phosphate + Nicotinamide adenine dinucleotide phosphate reduced in the cytosol. N-acetyl-g-glutamyl-phosphate reductase (EC 1.2.1.38), encoded by argC.
- L Glutamate + ATP => L Glutamate 5 phosphate + ADP in the cytosol. Glutamate 5-kinase (EC 2.7.2.11), encoded by proB.
- L Glutamate 5 phosphate + H + Nicotinamide adenine dinucleotide phosphate reduced => Nicotinamide adenine dinucleotide phosphate + L Glutamate 5 semialdehyde + Phosphate in the cytosol. Glutamate-5-semialdehyde dehydrogenase (EC 1.2.1.41), encoded by proA.
- L Glutamate + 2 keto 4 methylthiobutyrate => 2 Oxoglutarate + L Methionine in the cytosol. 2-keto-4-methylthiobutyrate transamination (EC 2.6.1.5, 2.6.1.57), encoded by tyrB.
- 2 Oxoglutarate + N2 Succinyl L ornithine => L Glutamate + N2 Succinyl L glutamate 5 semialdehyde in the cytosol. Succinylornithine transaminase (EC 2.6.1.81), encoded by astC.
- L Glutamate + Acetyl CoA => H + Coenzyme A + N Acetyl L glutamate in the cytosol. N-acetylglutamate synthase (EC 2.3.1.1), encoded by argA.
- ATP + N Acetyl L glutamate => N Acetyl L glutamyl 5 phosphate + ADP in the cytosol. Acetylglutamate kinase (EC 2.7.2.8), encoded by argB.
- Nicotinamide adenine dinucleotide + N2 Succinyl L glutamate 5 semialdehyde + H2O => 2 H + Nicotinamide adenine dinucleotide reduced + N2 Succinyl L glutamate in the cytosol. Succinylglutamic semialdehyde dehydrogenase (EC 1.2.1.71), encoded by astD.
- H2O + N2 Succinyl L glutamate => L Glutamate + Succinate in the cytosol. Succinylglutamate desuccinylase (EC 3.5.1.96), encoded by astE.
- 2 Oxoglutarate + 4 Aminobutanoate => L Glutamate + Succinic semialdehyde in the cytosol. 4-aminobutyrate transaminase (EC 2.6.1.19), encoded by gabT.
- Nicotinamide adenine dinucleotide phosphate + H2O + Succinic semialdehyde => 2 H + Nicotinamide adenine dinucleotide phosphate reduced + Succinate in the cytosol. Succinate-semialdehyde dehydrogenase (NADP) (EC 1.2.1.16, 1.2.1.79), encoded by gabD.
- 2 Oxoglutarate + Putrescine => L Glutamate + 4 Aminobutanal in the cytosol. Putrescine Transaminase (EC 2.6.1.29, 2.6.1.82), encoded by oat.
- Nicotinamide adenine dinucleotide + 4 Aminobutanal + H2O => 2 H + Nicotinamide adenine dinucleotide reduced + 4 Aminobutanoate in the cytosol. Aminobutyraldehyde dehydrogenase (EC 1.2.1.-, 1.2.1.19, 1.2.1.3), encoded by ydcW.
- 2 H + Nicotinamide adenine dinucleotide phosphate reduced + 1 Pyrroline 5 carboxylate => Nicotinamide adenine dinucleotide phosphate + L Proline in the cytosol. Pyrroline-5-carboxylate reductase (EC 1.5.1.2), encoded by proC.
- L Glutamine + 2 ATP + H2O + Bicarbonate => L Glutamate + 2 H + Phosphate + 2 ADP + Carbamoyl phosphate in the cytosol. Carbamoyl-phosphate synthase (glutamine-hydrolysing) (EC 6.3.5.5), encoded by carA and carB.
- L Ornithine + Carbamoyl phosphate <=> H + L Citrulline + Phosphate in the cytosol. Ornithine carbamoyltransferase (EC 2.1.3.3), encoded by STM4465 or argI.
- L Citrulline + ATP + L Aspartate => AMP + Diphosphate + N omega L Arginino succinate + H in the cytosol. Argininosuccinate synthase (EC 6.3.4.5), encoded by argG.
- N omega L Arginino succinate <=> Fumarate + L Arginine in the cytosol. Argininosuccinate lyase (EC 4.3.2.1), encoded by argH.
- L Arginine + Succinyl CoA => H + N2 Succinyl L arginine + Coenzyme A in the cytosol. Arginine succinyltransferase (EC 2.3.1.109), encoded by astA.
- 2 H + N2 Succinyl L arginine + 2 H2O => 2 Ammonium + CO2 + N2 Succinyl L ornithine in the cytosol. Succinylarginine dihydrolase (EC 3.5.3.23), encoded by astB.
- H + L Arginine => CO2 + Agmatine in the cytosol. Arginine decarboxylase (EC 4.1.1.19), encoded by speA or adi.
- H2O + Agmatine => Urea + Putrescine in the cytosol. Agmatinase (EC 3.5.3.11), encoded by speB.
- S Adenosylmethioninamine + Putrescine => H + 5 Methylthioadenosine + Spermidine in the cytosol. Spermidine synthase (EC 2.5.1.16), encoded by speE.
- H2O + 5 Methylthioadenosine => Adenine + 5 Methylthio D ribose in the cytosol. Methylthioadenosine nucleosidase (EC 3.2.2.16, 3.2.2.9), encoded by pfs.
- ATP + 5 Methylthio D ribose => H + ADP + 5 Methylthio 5 deoxy D ribose 1 phosphate in the cytosol. 5-methylthioribose kinase (EC 2.7.1.100), no gene assigned.
- 5 Methylthio 5 deoxy D ribose 1 phosphate <=> 5 Methylthio 5 deoxy D ribulose 1 phosphate in the cytosol. 5-methylthioribose-1-phosphate isomerase (EC 5.3.1.23), no gene assigned.
- 5 Methylthio 5 deoxy D ribulose 1 phosphate => 2 3 diketo5 methylthio 1 phosphopentane + H2O in the cytosol. 5-Methylthio-5-deoxy-D-ribulose 1-phosphate dehydratase (EC 4.2.1.109), no gene assigned.
- 2 3 diketo5 methylthio 1 phosphopentane + 3 H2O => 6 H + Formate + 2 keto 4 methylthiobutyrate + Phosphate in the cytosol. 2 3 diketo 5 methylthio 1 phosphopentane degradation reaction, no gene assigned.
- H + L Glutamine + 2 keto 4 methylthiobutyrate + Nicotinamide adenine dinucleotide reduced => L Glutamate + Nicotinamide adenine dinucleotide + L Methionine in the cytosol. 2-keto-4-methylthiobutyrate transamination, encoded by yfdZ.
- 2 3 diketo5 methylthio 1 phosphopentane + H2O + O2 => 2 H + Formate + 2 keto 4 methylthiobutyrate + Phosphate in the cytosol. 2,3-diketo-5-methylthio-1-phosphopentane degradation reaction, no gene assigned.
- Acetyl CoA + Spermidine => N1 Acetylspermidine + H + Coenzyme A in the cytosol. Spermidine acetyltransferase (EC 2.3.1.57), encoded by speG.
- Acetyl CoA + Spermidine => H + Coenzyme A + N8 Acetylspermidine in the cytosol. Spermidine acetyltransferase (N8) (EC 2.3.1.57, 2.6.1.29), encoded by speG.
- ATP + Reduced glutathione + Spermidine => H + Glutathionylspermidine + Phosphate + ADP in the cytosol. Glutathionylspermidine synthetase (EC 6.3.1.8, 6.3.1.9), encoded by gsp.
- Glutathionylspermidine + H2O => Reduced glutathione + Spermidine in the cytosol. Glutathionylspermidine amidase (EC 3.5.1.-, 3.5.1.78), encoded by gsp.
- H2O + N2 Acetyl L ornithine => L Ornithine + Acetate in the cytosol. Acetylornithine deacetylase (EC 3.5.1.14, 3.5.1.16), encoded by argE.
- L Ornithine + H => CO2 + Putrescine in the cytosol. Ornithine Decarboxylase (EC 4.1.1.17), encoded by speF or speC.
- S Adenosyl L methionine + H <=> S Adenosylmethioninamine + CO2 in the cytosol. Adenosylmethionine decarboxylase (EC 4.1.1.50), encoded by speD.

Subsystem: Arginine and proline metabolism